Lipopolysaccharide biosynthesis in Yersinia enterocolitica subsp palearctica 556 8265
Subsystem of AGORA2 Yersinia enterocolitica subsp palearctica 556 8265, a genome-scale metabolic model of Yersinia enterocolitica subsp palearctica 556 8265, version 2.01. It holds 30 reactions and 26 genes.

1. 3-deoxy-D-manno-octulosonic-acid 8-phosphate synthease, reversible (KDOPSr), EC 2.5.1.55
   D-Arabinose 5-phosphate + Water + Phosphoenolpyruvate ⇌ 3-Deoxy-D-manno-octulosonate 8-phosphate + hydrogenphosphate  (cytosol)
   Genes: YEPF_RS15475

2. 3-deoxy-manno-octulosonate-8-phosphatase (KDOPP), EC 3.1.3.45
   Water + 3-Deoxy-D-manno-octulosonate 8-phosphate → 3-Deoxy-D-manno-2-octulosonate + hydrogenphosphate  (cytosol)
   Genes: WP_005162463.1 or YEPF_RS02845

3. 3-deoxy-manno-octulosonate cytidylyltransferase (KDOCT2), EC 2.7.7.38
   CTP + 3-Deoxy-D-manno-2-octulosonate → CMP-3-deoxy-D-manno-octulosonate + Diphosphate  (cytosol)
   Genes: (WP_038893200.1 or YEPF_RS14305) or (WP_005164047.1 or YEPF_RS08950)

4. 3-deoxy-D-manno-octulosonic acid transferase (CDOSKT), EC 2.4.99.13
   CMP-3-deoxy-D-manno-octulosonate + KDO-lipid IV(A) ⇌ CMP + proton + KDO(2)-lipid IV(A)  (cytosol)

5. Endotoxin Synthesis (lauroyl transferase) (EDTXS1), EC 2.3.1.-
   Dodecanoyl-ACP (n-C12:0ACP) + KDO(2)-lipid IV(A) → acyl carrier protein + KDO(2)-lipid IV(A) with laurate  (cytosol)
   Genes: YEPF_RS02440 or YEPF_RS09200 or WP_005157882.1 or YEPF_RS12245

6. Endotoxin Synthesis (myristoyl transferase) (EDTXS2), EC 2.3.1.-
   KDO(2)-lipid IV(A) with laurate + Myristoyl-ACP (n-C14:0ACP) → acyl carrier protein + KDO(2)-lipid (A)  (cytosol)

7. heptosyltransferase I (LPS core synthesis) (HEPT1), EC 2.4.1.-
   ADP-L-glycero-D-manno-heptose + KDO(2)-lipid (A) → ADP + proton + heptosyl-kdo2-lipidA  (cytosol)
   Genes: YEPF_RS00850

8. heptosyltransferase II (LPS core synthesis) (HEPT2), EC 2.4.1.-
   ADP-L-glycero-D-manno-heptose + heptosyl-kdo2-lipidA → ADP + proton + heptosyl-heptosyl-kdo2-lipidA  (cytosol)
   Genes: YEPF_RS00855

9. LPS heptose kinase I (LPS core synthesis) (HEPK1), EC 2.7.1.166
   ATP + heptosyl-heptosyl-kdo2-lipidA → ADP + proton + phospho-heptosyl-heptosyl-kdo2-lipidA  (cytosol)

10. heptosyltransferase III (LPS core synthesis) (HEPT3), EC 2.4.1.-
   ADP-L-glycero-D-manno-heptose + phospho-heptosyl-heptosyl-kdo2-lipidA → ADP + proton + heptosyl-phospho-heptosyl-heptosyl-kdo2-lipidA  (cytosol)
   Genes: YEPF_RS07355

11. LPS heptose kinase II (LPS core synthesis) (HEPK2), EC 2.7.1.167
   ATP + heptosyl-phospho-heptosyl-heptosyl-kdo2-lipidA → ADP + proton + phospho-heptosyl-phospho-heptosyl-heptosyl-kdo2-lipidA  (cytosol)

12. 3-deoxy-D-manno-octulosonic acid transferase III (LPS core biosynthesis) (MOAT3C), EC 2.4.99.12
   CMP-3-deoxy-D-manno-octulosonate + phospho-heptosyl-phospho-heptosyl-heptosyl-kdo2-lipidA → CMP + proton + kdo-phospho-heptosyl-phospho-heptosyl-heptosyl-kdo2-lipidA  (cytosol)

13. rhamnosyltransferase I (LPS core biosynthesis) (RHAT1), EC 2.4.1.-
   dTDP-L-rhamnose + kdo-phospho-heptosyl-phospho-heptosyl-heptosyl-kdo2-lipidA → dTDP + proton + inner core oligosaccharide lipid A (E coli)  (cytosol)

14. glucosyltransferase I (LPS core synthesis) (GLCTR1), EC 2.4.1.-
   inner core oligosaccharide lipid A (E coli) + UDPglucose → glucosyl-inner core oligosaccharide lipid A + proton + UDP  (cytosol)

15. galactosyltransferase I (LPS core synthesis) (GALT1), EC 2.4.1.-
   glucosyl-inner core oligosaccharide lipid A + UDPglucose → galactosyl-glucosyl-inner core oligosaccharide lipid A + proton + UDP  (cytosol)

16. glucosyltransferase II (LPS core synthesis) (GLCTR2), EC 2.4.1.-
   galactosyl-glucosyl-inner core oligosaccharide lipid A + UDPglucose → glucosyl-galactosyl-glucosyl-inner core oligosaccharide lipid A + proton + UDP  (cytosol)

17. glucosyltransferase III (LPS core synthesis) (GLCTR3), EC 2.4.1.-
   glucosyl-galactosyl-glucosyl-inner core oligosaccharide lipid A + UDPglucose → glucosyl-glucosyl-galactosyl-glucosyl-inner core oligosaccharide lipid A + proton + UDP  (cytosol)

18. heptosyltransferase IV (LPS core synthesis) (HEPT4), EC 2.4.1.56
   ADP-L-glycero-D-manno-heptose + glucosyl-glucosyl-galactosyl-glucosyl-inner core oligosaccharide lipid A → ADP + core oligosaccharide lipid A + proton  (cytosol)

19. 3-deoxy-D-manno-octulosonic acid transferase (MOAT), EC 2.4.99.12
   CMP-3-deoxy-D-manno-octulosonate + 2,3,23-Tetrakis(beta-hydroxymyristoyl)-D-glucosaminyl-1,6-beta-D-glucosamine 1,4-bisphosphate → CMP + proton + KDO-lipid IV(A)  (cytosol)

20. sedoheptulose 7-phosphate isomerase (reversible) (S7PIr), EC 5.3.1.-
   Sedoheptulose 7-phosphate ⇌ D-Glycero-D-manno-heptose 7-phosphate  (cytosol)

21. D-glycero-D-manno-heptose 7-phosphate kinase (GMHEPK), EC 2.7.1.167, 2.7.7.70
   ATP + D-Glycero-D-manno-heptose 7-phosphate → ADP + D-Glycero-D-manno-heptose 1,7-bisphosphate + proton  (cytosol)

22. D-glycero-D-manno-heptose 1,7-bisphosphate phosphatase (GMHEPPA), EC 3.1.3.82, 3.1.3.83
   D-Glycero-D-manno-heptose 1,7-bisphosphate + Water → D-Glycero-D-manno-heptose 1-phosphate + hydrogenphosphate  (cytosol)
   Genes: YEPF_RS09080

23. D-glycero-D-manno-hepose 1-phosphate adenyltransferase (GMHEPAT), EC 2.7.1.167, 2.7.7.70
   ATP + D-Glycero-D-manno-heptose 1-phosphate + proton → ADP-D-glycero-D-manno-heptose + Diphosphate  (cytosol)

24. ADP-D-glycero-D-manno-heptose epimerase (AGMHE), EC 5.1.3.20
   ADP-D-glycero-D-manno-heptose → ADP-L-glycero-D-manno-heptose  (cytosol)
   Genes: YEPF_RS00860

25. dTDP-4-dehydrorhamnose reductase, reversible (TDPDRRr), EC 1.1.1.133
   dTDP-4-dehydro-6-deoxy-L-mannose(2-) + proton + Nicotinamide adenine dinucleotide phosphate - reduced ⇌ dTDP-L-rhamnose + Nicotinamide adenine dinucleotide phosphate  (cytosol)
   Genes: YEPF_RS16455 or YEPF_RS16455

26. UDP-3-O-acetylglucosamine deacetylase (UHGADA), EC 3.5.1.108
   Water + UDP-3-O-(3-hydroxytetradecanoyl)-N-acetylglucosamine → Acetate + UDP-3-O-(3-hydroxytetradecanoyl)-D-glucosamine  (cytosol)
   Genes: YEPF_RS08070 or WP_004389005.1

27. UDP-3-O-(3-hydroxymyristoyl)glucosamine acyltransferase (U23GAAT), EC 2.3.1.191
   (R)-3-Hydroxytetradecanoyl-[acyl-carrier protein] + UDP-3-O-(3-hydroxytetradecanoyl)-D-glucosamine → acyl carrier protein + proton + UDP-2,3-bis(3-hydroxytetradecanoyl)glucosamine  (cytosol)
   Genes: YEPF_RS08970

28. Lipid A disaccaride synthase (LPADSS), EC 2.4.1.182
   2,3-Bis(3-hydroxytetradecanoyl)-beta-D-glucosaminyl 1-phosphate + UDP-2,3-bis(3-hydroxytetradecanoyl)glucosamine → proton + Lipid A Disaccharide + UDP  (cytosol)
   Genes: WP_005164033.1 or YEPF_RS08985

29. Tetraacyldisaccharide 4kinase (TDSK), EC 2.7.1.130
   ATP + Lipid A Disaccharide → ADP + proton + 2,3,23-Tetrakis(beta-hydroxymyristoyl)-D-glucosaminyl-1,6-beta-D-glucosamine 1,4-bisphosphate  (cytosol)
   Genes: YEPF_RS14280 or WP_005159928.1

30. UDP-sugar hydrolase (USHD), EC 3.6.1.45
   Water + UDP-2,3-bis(3-hydroxytetradecanoyl)glucosamine → 2 proton + 2,3-Bis(3-hydroxytetradecanoyl)-beta-D-glucosaminyl 1-phosphate + UMP  (cytosol)
   Genes: WP_005158272.1 or YEPF_RS17890